Ascorbate and aldarate metabolism - Burkholderia pseudomallei MSHR520
KEGG pathway bpsd00053
Organism: Burkholderia pseudomallei MSHR520 (Prokaryotes > Bacteria > Betaproteobacteria > Burkholderia)
Genes are placed on KEGG's reference pathway by orthology. The organism may not use every step.
Class: Metabolism > Carbohydrate metabolism

Reactions:
  UDP-glucose => UDP-glucuronate. UDP-glucose + H2O + 2 NAD+ <=> UDP-glucuronate + 2 NADH + 2 H+ (R00286, EC 1.1.1.22). Catalysed by UDPglucose 6-dehydrogenase: BBX_1326, BBX_4400.
  L-Gulonate <=> L-Gulono-1,4-lactone. L-Gulono-1,4-lactone + H2O <=> L-Gulonate (R02933, EC 3.1.1.17). Catalysed by gluconolactonase: BBX_5036.
  L-Galactose => L-Galactono-1,4-lactone. L-Galactose + NAD+ <=> L-Galactono-1,4-lactone + NADH + H+ (R07675, EC 1.1.1.122). Catalysed by D-threo-aldose 1-dehydrogenase: pld1 (BBX_5856).
  D-Glucuronolactone <=> D-Glucarate. D-Glucuronolactone + NAD+ + 2 H2O <=> D-Glucarate + NADH + H+ (R02957, EC 1.2.1.3). Catalysed by aldehyde dehydrogenase (NAD+): BBX_2034, BBX_2960.
  2,5-Dioxopentanoate <=> 2-Oxoglutarate. 2,5-Dioxopentanoate + NADP+ + H2O <=> 2-Oxoglutarate + NADPH + H+ (R00264, EC 1.2.1.26, 1.2.1.3). Catalysed by aldehyde dehydrogenase (NAD+): BBX_2034, BBX_2960; 2,5-dioxopentanoate dehydrogenase: BBX_5035, BBX_5399.
  5-Dehydro-4-deoxy-D-glucarate <=> 2-Hydroxy-3-oxopropanoate + Pyruvate. 5-Dehydro-4-deoxy-D-glucarate <=> Pyruvate + 2-Hydroxy-3-oxopropanoate (R02754, EC 4.1.2.20). Catalysed by 2-dehydro-3-deoxyglucarate aldolase: garL (BBX_203).
  2-Hydroxy-3-oxopropanoate + Pyruvate <=> 2-Dehydro-3-deoxy-D-glucarate (R03277, EC 4.1.2.20). Catalysed by 2-dehydro-3-deoxyglucarate aldolase: garL.
  L-Arabinono-1,4-lactone <=> L-Arabinonate. L-Arabinono-1,4-lactone + H2O <=> L-Arabinonate (R02526, EC 3.1.1.15). Catalysed by L-arabinonolactonase: BBX_5895.
